One subsystem of allOutput (diCenzo-GC/S_meliloti_pSymA_swapping), a genome-scale metabolic model of an organism or community that the file does not name: 5 reactions and 12 genes.
The model file names no subsystems; reactions are grouped by the subsystem or pathway that their identifiers have in BiGG, VMH, KEGG or MetaCyc, so a group may be only a fragment of its pathway.

1. D-Fructose-6-phosphate D-erythrose-4-phosphate-lyase, EC 4.1.2.22
   H+ + Phosphate + D-fructose-6-phosphate => H2O + Acetylphosphate + D-Erythrose4-phosphate  (cytosol)
   Genes: (smc04146) or ((smc04146))

2. D-Fructose 6-phosphate:D-glyceraldehyde-3-phosphate glycolaldehyde, EC 2.2.1.1
   D-fructose-6-phosphate + Glyceraldehyde3-phosphate <=> D-Erythrose4-phosphate + D-Xylulose5-phosphate  (cytosol)
   Genes: ((smc03978 or Annotation_Ak83.CDS.9453 or smc02342) or smc00269 or smc00270) or (((smc03978 or smc02342) or smc00269 or smc00270))

3. Sedoheptulose 1,7-bisphosphate D-glyceraldehyde-3-phosphate-lyase, EC 4.1.2.-, 4.1.2.13
   Sedoheptulose 1,7-bisphosphate <=> D-Erythrose4-phosphate + Glycerone-phosphate  (cytosol)
   Genes: ((Annotation_Ak83.CDS.10325 or Annotation_Ak83.CDS.9454) or smc03983) or ((smc03983))

4. ATP:D-ribulose-5-phosphate 1-phosphotransferase, EC 2.7.1.19
   ATP + D-Ribulose5-phosphate <=> D-Ribulose 1,5-bisphosphate + ADP  (cytosol)
   Genes: Annotation_Ak83.CDS.9452

5. D-Ribulose 1,5-bisphosphate carboxy-lyase (dimerizing), EC 4.1.1.39
   H2O + CO2 + D-Ribulose 1,5-bisphosphate <=> 2 H+ + 2 3-Phosphoglycerate  (cytosol)
   Genes: Annotation_Ak83.CDS.9456 or Annotation_Ak83.CDS.9455

Subsystem: Carbon fixation in photosynthetic organisms